Pathway: Biofilm formation - Escherichia coli - Escherichia sp. F1
KEGG pathway esf02026
Organism: Escherichia sp. F1 (Prokaryotes > Bacteria > Enterobacteria > Escherichia)
Projected from a reference pathway through KEGG orthologs, so not all of it need apply to this organism.
Only part of this genome's gene assignments is listed here.
Class: Cellular Processes > Cellular community - prokaryotes

## Interactions and regulation (reference wiring, genes placed by orthology)
- Key: -> activation, -| inhibition, => induced expression, =| repressed expression, --- binding, -+- dissociation, ..> indirect effect, -/- lost interaction, ... state change.
- crr -> cyaA
- cyaA is linked to crp via 3',5'-Cyclic AMP
- crp => flhD; flhC
- dksA -| the complex of flhD + flhC (indirect effect)
- the complex of flhD + flhC => flgM; fliA
- fliA => pdeH
- pdeH is linked to pdeR via 3',5'-Cyclic diGMP
- pdeR -| dgcM; mlrA
- dgcM -> mlrA
- mlrA => csgD
- csgD => csgA; csgC; ACK8NJ_10140 [adrB]; adrA
- adrA is linked to bcsA via 3',5'-Cyclic diGMP
- ACK8NJ_10140 [adrB] is linked to bcsA via 3',5'-Cyclic diGMP
- flgM -| fliA
- Guanosine 3'-diphosphate 5'-triphosphate/Guanosine 3',5'-bis(diphosphate) -| the complex of flhD + flhC (indirect effect)
- Guanosine 3'-diphosphate 5'-triphosphate/Guanosine 3',5'-bis(diphosphate) -> rpoS
- rpoS => dgcQ; pdeR; dgcM; mlrA; csgD; ACK8NJ_10140 [adrB]; adrA
- rpoS -| the complex of flhD + flhC (indirect effect)
- dgcQ is linked to pdeR via 3',5'-Cyclic diGMP
- barA -> uvrY (phosphorylation)
- sdiA => uvrY
- csrA =| glgC; glgA; glgP/malP; pgaB; pgaC; pgaD
- csrA => flhD; flhC
- rcsC -> rcsD (phosphorylation)
- rcsD -> rcsB (phosphorylation)
- envZ -> ompR (phosphorylation)
- 3',5'-Cyclic AMP is linked to crp (relation type not given)
- the complex of rcsB + rcsA => rprA
- rprA => rpoS
- rprA =| dgcM; csgD
- dgcM -> csgD (indirect effect)

## Genes
- glgP (ACK8NJ_01490): glycogen phosphorylase [K00688; EC 2.4.1.1]
- malP (ACK8NJ_01575): glycogen phosphorylase [K00688; EC 2.4.1.1]
- bcsA (ACK8NJ_00925): cellulose synthase (UDP-forming) [K00694; EC 2.4.1.12]
- glgA (ACK8NJ_01485): starch synthase [K00703; EC 2.4.1.21]
- glgC (ACK8NJ_01480): glucose-1-phosphate adenylyltransferase [K00975; EC 2.7.7.27]
- flgM (ACK8NJ_14380): negative regulator of flagellin synthesis FlgM [K02398]
- flhC (ACK8NJ_09735): flagellar transcriptional activator FlhC [K02402]
- flhD (ACK8NJ_09730): flagellar transcriptional activator FlhD [K02403]
- fliA (ACK8NJ_09585): RNA polymerase sigma factor FliA [K02405]
- crr (ACK8NJ_06720): sugar PTS system EIIA component [K02777; EC 2.7.1.-]
- rpoS (ACK8NJ_05250): RNA polymerase nonessential primary-like sigma factor [K03087]
- csrA (ACK8NJ_05480): carbon storage regulator [K03563]
- csgD (ACK8NJ_14530): LuxR family transcriptional regulator, csgAB operon transcriptional regulatory protein [K04333]
- csgA (ACK8NJ_14520): major curlin subunit [K04334]
- csgC (ACK8NJ_14515): curli production protein [K04336]
- oxyR (ACK8NJ_22495): LysR family transcriptional regulator, hydrogen peroxide-inducible genes activator [K04761]
- cyaA (ACK8NJ_23265): adenylate cyclase, class 1 [K05851; EC 4.6.1.1]
- dksA (ACK8NJ_19130): RNA polymerase-binding transcription factor [K06204]
- envZ (ACK8NJ_01640): two-component system, OmpR family, osmolarity sensor histidine kinase EnvZ [K07638; EC 2.7.13.3]
- arcB (ACK8NJ_02540): two-component system, OmpR family, aerobic respiration control sensor histidine kinase ArcB [K07648; EC 2.7.13.3]
- ompR (ACK8NJ_01635): two-component system, OmpR family, phosphate regulon response regulator OmpR [K07659]
- rcsD (ACK8NJ_08175): two-component system, NarL family, sensor histidine kinase RcsD [K07676; EC 2.7.13.3]
- rcsC (ACK8NJ_08165): two-component system, NarL family, capsular synthesis sensor histidine kinase RcsC [K07677; EC 2.7.13.3]
- barA (ACK8NJ_05070): two-component system, NarL family, sensor histidine kinase BarA [K07678; EC 2.7.13.3]
- rcsB (ACK8NJ_08170): two-component system, NarL family, captular synthesis response regulator RcsB [K07687]
- uvrY (ACK8NJ_09630): two-component system, NarL family, invasion response regulator UvrY [K07689]
- rcsA (ACK8NJ_09450): LuxR family transcriptional regulator, capsular biosynthesis positive transcription factor [K07781]
- sdiA (ACK8NJ_09615): LuxR family transcriptional regulator, quorum-sensing system regulator SdiA [K07782]
- crp (ACK8NJ_01845): CRP/FNR family transcriptional regulator, cyclic AMP receptor protein [K10914]
- pgaB (ACK8NJ_14725): poly-beta-1,6-N-acetyl-D-glucosamine N-deacetylase [K11931; EC 3.5.1.-]
- pgaC (ACK8NJ_14730): poly-beta-1,6-N-acetyl-D-glucosamine synthase [K11936; EC 2.4.1.-]
- pgaD (ACK8NJ_14735): biofilm PGA synthesis protein PgaD [K11937]
- pdeR (ACK8NJ_12985): c-di-GMP phosphodiesterase Gmr [K14051; EC 3.1.4.52]
- rprA (ACK8NJ_10785): small regulatory RNA RprA [K18518]
- adrA (ACK8NJ_17850): diguanylate cyclase [K18968; EC 2.7.7.65]
- dgcQ (ACK8NJ_09430): diguanylate cyclase [K21085; EC 2.7.7.65]
- pdeH (ACK8NJ_00965): c-di-GMP phosphodiesterase [K21086; EC 3.1.4.52]
- dgcM (ACK8NJ_12660): diguanylate cyclase [K21088; EC 2.7.7.65]
- mlrA (ACK8NJ_08655): MerR family transcriptional regulator, activator of the csg genes [K21089]
- ACK8NJ_10140: EAL domain-containing protein [K21090; EC 3.1.4.52]
